glyphosate degradation II in an organism or community that the file does not name
Subsystem of ccme_p (ZOROLOLO/Chroococcidiopsis_GEM), a genome-scale metabolic model of an organism or community that the file does not name. It holds 5 reactions and 1 gene.

1. glycine:oxygen oxidoreductase (deaminating), EC 1.4.3.3, 1.4.3.19
   H2O + O2 + Glycine => H2O2 + Glyoxalate + NH3  (cytosol)
   Genes: NZ_CP083761_1_5111

2. D-alanine:oxygen oxidoreductase (deaminating), EC 1.4.3.3, 1.4.3.19
   H2O + O2 + D-Alanine => Pyruvate + H2O2 + NH3  (cytosol)
   Genes: NZ_CP083761_1_5111

3. sarcosine:oxygen oxidoreductase (deaminating), EC 1.4.3.3, 1.4.3.19
   H2O + O2 + Sarcosine => H2O2 + Glyoxalate + Methanamine  (cytosol)
   Genes: NZ_CP083761_1_5111

4. N-ethylglycine:oxygen oxidoreductase (deaminating), EC 1.4.3.3, 1.4.3.19
   H2O + O2 + N-Ethylglycine => H2O2 + Glyoxalate + Ethylamine  (cytosol)
   Genes: NZ_CP083761_1_5111

5. glycine oxidase, EC 1.4.3.3, 1.4.3.19
   O2 + Glycine => H+ + H2O2 + Iminoglycine  (cytosol)
   Genes: NZ_CP083761_1_5111